Lipopolysaccharide biosynthesis in Acinetobacter baumannii strain 470.3355
Subsystem of iCN718 strain model 470.3355, a genome-scale metabolic model of Acinetobacter baumannii strain 470.3355. It holds 13 reactions and 13 genes.

1. Arabinose-5-phosphate isomerase, EC 5.3.1.13
   D-Ribulose 5-phosphate ⇌ D-Arabinose 5-phosphate  (cytosol)
   Genes: ABAYE2492

2. 3-deoxy -D-manno-octulosonic -acid 8-phosphate synthase, EC 2.5.1.55
   D-Arabinose 5-phosphate + H2O + Phosphoenolpyruvate → 3-Deoxy-D-manno-octulosonate 8-phosphate + Phosphate  (cytosol)
   Genes: ABAYE1668

3. 3-deoxy-manno-octulosonate-8-phosphatase, EC 3.1.3.45
   H2O + 3-Deoxy-D-manno-octulosonate 8-phosphate → 3-Deoxy-D-manno-2-octulosonate + Phosphate  (cytosol)
   Genes: ABAYE2491

4. 3-deoxy-manno-octulosonate cytidylyltransferase, EC 2.7.7.38
   CTP C9H12N3O14P3 + 3-Deoxy-D-manno-2-octulosonate → CMP-3-deoxy-D-manno-octulosonate + Diphosphate  (cytosol)
   Genes: ABAYE2076

5. 3-deoxy-D-manno-octulosonic acid transferase, EC 2.4.99.12
   CMP-3-deoxy-D-manno-octulosonate + 2,3,2'3'-Tetrakis(beta-hydroxymyristoyl)-D-glucosaminyl-1,6-beta-D-glucosamine 1,4'-bisphosphate → CMP C9H12N3O8P + H+ + KDO-lipid IV(A)  (cytosol)
   Genes: ABAYE0175

6. 3-deoxy-D-manno-octulosonic acid transferase, EC 2.4.99.13
   CMP-3-deoxy-D-manno-octulosonate + KDO-lipid IV(A) → CMP C9H12N3O8P + H+ + KDO(2)-lipid IV(A)  (cytosol)
   Genes: ABAYE0175

7. UNGSA1
   Tetradecanoyl-ACP + UDP-N-acetyl-D-glucosamine → Acyl carrier protein + UDP-3-O-(3-hydroxytetradecanoyl)-N-acetylglucosamine  (cytosol)
   Genes: ABAYE1587

8. UDP-3-O-acetylglucosamine deacetylase, EC 3.5.1.108
   H2O + UDP-3-O-(3-hydroxytetradecanoyl)-N-acetylglucosamine → Acetate + UDP-3-O-(3-hydroxytetradecanoyl)-D-glucosamine  (cytosol)
   Genes: ABAYE0154

9. UNGSA2
   Tetradecanoyl-ACP + UDP-3-O-(3-hydroxytetradecanoyl)-D-glucosamine → Acyl carrier protein + H+ + UDP-2,3-bis(3-hydroxytetradecanoyl)glucosamine  (cytosol)
   Genes: ABAYE1585

10. Lipid A disaccaride synthase, EC 2.4.1.182
   2,3-Bis(3-hydroxytetradecanoyl)-beta-D-glucosaminyl 1-phosphate + UDP-2,3-bis(3-hydroxytetradecanoyl)glucosamine → H+ + Lipid A Disaccharide + UDP C9H11N2O12P2  (cytosol)
   Genes: ABAYE1983

11. Tetraacyldisaccharide 4'kinase, EC 2.7.1.130
   ATP C10H12N5O13P3 + Lipid A Disaccharide → ADP C10H12N5O10P2 + H+ + 2,3,2'3'-Tetrakis(beta-hydroxymyristoyl)-D-glucosaminyl-1,6-beta-D-glucosamine 1,4'-bisphosphate  (cytosol)
   Genes: ABAYE2077

12. UDDH23
   H2O + UDP-2,3-bis(3-hydroxytetradecanoyl)glucosamine → H+ + 2,3-Bis(3-hydroxytetradecanoyl)-beta-D-glucosaminyl 1-phosphate + UMP C9H11N2O9P  (cytosol)
   Genes: ABAYE1453

13. LAULKD
   KDO2-(lauroyl)-lipid4 + Tetradecanoyl-ACP → Acyl carrier protein + KDO(2)-lipid IV(A)  (cytosol)
   Genes: ABAYE0885 or ABAYE3343